Glycerophospholipid metabolism in Methanococcus voltae (strain ATCC BAA-1334 / A3)
Subsystem of Path2Models BMID000000141173, a genome-scale metabolic model of Methanococcus voltae (strain ATCC BAA-1334 / A3). It holds 6 reactions and 6 genes.
The model assigns no subsystems; reactions are grouped by the KEGG pathway of their KEGG reaction, so a group may be only a fragment of its pathway. Arrows are two-way because the pipeline did not curate directions.

reaction | equation | compartment | EC | gene rule | PMID
MNXR58187_i: CDP-diacylglycerol:L-serine 3-phosphatidyltransferase | H(+) + CMP + 3-sn-phosphatidyl-L-serine ⇌ a CDP-diacylglycerol + L-serine | intracellular | 2.7.8.8 | Mvol_0960 or MetaCyc_GHV9_972_MONOMER | -
MNXR56093_i: Phosphatidylglycerophosphate phosphohydrolase | H2O + 3-(3-sn-phosphatidyl)-sn-glycerol 1-phosphate ⇌ sn-glycerol 3-phosphate(2-) + phosphate | intracellular | 3.1.3.27 | MetaCyc_GHV9_1185_MONOMER | -
MNXR6571_i: sn-Glycerol-1-phosphate:NADP 2-oxidoreductase | H(+) + NADPH + glycerone phosphate ⇌ sn-glycerol 1-phosphate(2-) + NADP(+) | intracellular | 1.1.1.261 | MetaCyc_GHV9_1508_MONOMER | -
MNXR57044_i: Geranylgeranyl diphosphate:sn-glyceryl phosphate geranylgeranyltransferase | diphosphate(3-) + sn-3-O-(geranylgeranyl)glycerol 1-phosphate(2-) ⇌ sn-glycerol 1-phosphate(2-) + Geranylgeranyl diphosphate | intracellular | 2.5.1.41 | MetaCyc_GHV9_1449_MONOMER | -
MNXR57045_i: Geranylgeranyl diphosphate:sn-3-O-(geranylgeranyl)glycerol 1-phosphate geranylgeranyltransferase | Geranylgeranyl diphosphate + sn-3-O-(geranylgeranyl)glycerol 1-phosphate(2-) ⇌ diphosphate(3-) + 2,3-bis-O-(geranylgeranyl)glycerol 1-phosphate(2-) | intracellular | 2.5.1.42 | MetaCyc_GHV9_1296_MONOMER | -
MNXR1091_i: CTP:2,3-bis-O-(geranylgeranyl)-sn-glycerol-1-phosphate cytidylyltransferase | H(+) + diphosphate(3-) + CDP-2,3-bis-O-(geranylgeranyl)-sn-glycerol ⇌ H(+) + 2,3-bis-O-(geranylgeranyl)glycerol 1-phosphate(2-) + CTP(3-) | intracellular | 2.7.7.67 | - | -